One subsystem of EMBL GEMs Murdochiella massiliensis SIT12, a genome-scale metabolic model of Murdochiella massiliensis SIT12: 4 reactions and 5 genes.
The model file names no subsystems; reactions are grouped by the subsystem or pathway that their identifiers have in BiGG, VMH, KEGG or MetaCyc, so a group may be only a fragment of its pathway.

1. Glycine hydroxymethyltransferase, reversible, EC 2.1.2.1
   L-Serine + 5,6,7,8-Tetrahydrofolate <=> Glycine + H2O + 5,10-Methylenetetrahydrofolate  (cytosol)

2. Glycine C-acetyltransferase, EC 2.3.1.37
   Acetyl-CoA + Glycine <=> L-2-Amino-3-oxobutanoate + CoA  (cytosol)
   Genes: WP_066926219.1

3. Glycerate kinase, EC 2.7.1.31
   ATP + (R)-Glycerate => D-Glycerate 2-phosphate + ADP + H+  (cytosol)
   Genes: WP_066923673.1

4. L-serine deaminase, EC 4.3.1.19
   L-Serine => Ammonium + Pyruvate  (cytosol)
   Genes: WP_066925180.1 or (WP_066925279.1 and WP_066925282.1)

Subsystem: Glycine and Serine Metabolism